# 2-Oxocarboxylic acid metabolism - Robiginitalea biformata
KEGG pathway rbi01210
Organism: Robiginitalea biformata (Prokaryotes > Bacteria > Bacteroidota > Robiginitalea)
The steps and any description are KEGG's general ones. This genome's genes are matched to them by orthology.
Class: Pathway map

Valine/isoleucine biosynthesis, pyruvate => valine / 2-oxobutanoate => isoleucine (module M00019, complete in this genome):
(1) Pyruvate => (S)-2-Acetolactate. (S)-2-Acetolactate + CO2 <=> 2 Pyruvate (R00226, EC 2.2.1.6). Catalysed by acetolactate synthase I/II/III large subunit: RB2501_14419; acetolactate synthase I/III small subunit: RB2501_14424.
(2) (S)-2-Acetolactate <=> 3-Hydroxy-3-methyl-2-oxobutanoic acid (R05071, EC 1.1.1.86). Catalysed by ketol-acid reductoisomerase: RB2501_14429.
(3) 3-Hydroxy-3-methyl-2-oxobutanoic acid => (R)-2,3-Dihydroxy-3-methylbutanoate. (R)-2,3-Dihydroxy-3-methylbutanoate + NADP+ <=> 3-Hydroxy-3-methyl-2-oxobutanoic acid + NADPH + H+ (R04440, EC 1.1.1.86). Catalysed by ketol-acid reductoisomerase: RB2501_14429.
- Alternative to steps 2-3: (S)-2-Acetolactate => (R)-2,3-Dihydroxy-3-methylbutanoate. (R)-2,3-Dihydroxy-3-methylbutanoate + NADP+ <=> (S)-2-Acetolactate + NADPH + H+ (R04439, EC 1.1.1.86). Catalysed by ketol-acid reductoisomerase: RB2501_14429.
(4) (R)-2,3-Dihydroxy-3-methylbutanoate => 3-Methyl-2-oxobutanoic acid. (R)-2,3-Dihydroxy-3-methylbutanoate <=> 3-Methyl-2-oxobutanoic acid + H2O (R04441, EC 4.2.1.9). Catalysed by dihydroxy-acid dehydratase: RB2501_14414.
(5) 3-Methyl-2-oxobutanoic acid <=> L-Valine. L-Valine + 2-Oxoglutarate <=> 3-Methyl-2-oxobutanoic acid + L-Glutamate (R01214, EC 2.6.1.42). Catalysed by branched-chain amino acid aminotransferase: RB2501_11167, RB2501_13634.
(6) New starting compound: 2-Oxobutanoate => (S)-2-Aceto-2-hydroxybutanoate. Pyruvate + 2-Oxobutanoate <=> (S)-2-Aceto-2-hydroxybutanoate + CO2 (R08648, EC 2.2.1.6). Catalysed by acetolactate synthase I/II/III large subunit: RB2501_14419; acetolactate synthase I/III small subunit: RB2501_14424.
(7) (S)-2-Aceto-2-hydroxybutanoate <=> (R)-3-Hydroxy-3-methyl-2-oxopentanoate (R05069, EC 1.1.1.86). Catalysed by ketol-acid reductoisomerase: RB2501_14429.
(8) (R)-3-Hydroxy-3-methyl-2-oxopentanoate => (R)-2,3-Dihydroxy-3-methylpentanoate. (R)-2,3-Dihydroxy-3-methylpentanoate + NADP+ <=> (R)-3-Hydroxy-3-methyl-2-oxopentanoate + NADPH + H+ (R05068, EC 1.1.1.86). Catalysed by ketol-acid reductoisomerase: RB2501_14429.
(9) (R)-2,3-Dihydroxy-3-methylpentanoate => (S)-3-Methyl-2-oxopentanoic acid. (R)-2,3-Dihydroxy-3-methylpentanoate <=> (S)-3-Methyl-2-oxopentanoic acid + H2O (R05070, EC 4.2.1.9). Catalysed by dihydroxy-acid dehydratase: RB2501_14414.
(10) (S)-3-Methyl-2-oxopentanoic acid <=> L-Isoleucine. L-Isoleucine + 2-Oxoglutarate <=> (S)-3-Methyl-2-oxopentanoic acid + L-Glutamate (R02199, EC 2.6.1.42). Catalysed by branched-chain amino acid aminotransferase: RB2501_11167, RB2501_13634.

Citrate cycle, first carbon oxidation, oxaloacetate => 2-oxoglutarate (module M00010, complete in this genome):
(1) Oxaloacetate + Acetyl-CoA => Citrate. Citrate + CoA <=> Acetyl-CoA + H2O + Oxaloacetate (R00351, EC 2.3.3.1). Catalysed by citrate synthase: RB2501_10015.
(2) Citrate => Isocitrate. Citrate <=> cis-Aconitate + H2O (R01325, EC 4.2.1.3). Catalysed by aconitate hydratase: RB2501_11827, RB2501_12277. Then: Isocitrate <=> cis-Aconitate + H2O (R01900, EC 4.2.1.3). Catalysed by aconitate hydratase: RB2501_11827, RB2501_12277. Alternatively: Citrate <=> Isocitrate (R01324, EC 4.2.1.3). Catalysed by aconitate hydratase: RB2501_11827, RB2501_12277.
(3) Isocitrate => 2-Oxoglutarate. Isocitrate + NADP+ <=> Oxalosuccinate + NADPH + H+ (R01899, EC 1.1.1.42). Catalysed by isocitrate dehydrogenase: RB2501_12442. Then: Oxalosuccinate <=> 2-Oxoglutarate + CO2 (R00268, EC 1.1.1.42). Catalysed by isocitrate dehydrogenase: RB2501_12442. Alternatively: Isocitrate + NADP+ <=> 2-Oxoglutarate + CO2 + NADPH + H+ (R00267, EC 1.1.1.42). Catalysed by isocitrate dehydrogenase: RB2501_12442.

Isoleucine biosynthesis, pyruvate => 2-oxobutanoate (module M00535, complete in this genome):
(1) Pyruvate => (R)-2-Methylmalate. Acetyl-CoA + Pyruvate + H2O <=> (R)-2-Methylmalate + CoA (R07399, EC 2.3.3.21). Catalysed by (R)-citramalate synthase: RB2501_14444.
(2) (R)-2-Methylmalate => 2-Methylmaleate. (R)-2-Methylmalate <=> 2-Methylmaleate + H2O (R03896, EC 4.2.1.35). Catalysed by 3-isopropylmalate/(R)-2-methylmalate dehydratase large subunit: RB2501_14454; 3-isopropylmalate/(R)-2-methylmalate dehydratase small subunit: RB2501_14449.
(3) 2-Methylmaleate => D-erythro-3-Methylmalate. 2-Methylmaleate + H2O <=> D-erythro-3-Methylmalate (R03898, EC 4.2.1.35). Catalysed by 3-isopropylmalate/(R)-2-methylmalate dehydratase large subunit: RB2501_14454; 3-isopropylmalate/(R)-2-methylmalate dehydratase small subunit: RB2501_14449.
(4) D-erythro-3-Methylmalate => 2-Oxobutanoate. 2-Oxobutanoate + CO2 + NADH + H+ <=> D-erythro-3-Methylmalate + NAD+ (R00994, EC 1.1.1.85). Catalysed by 3-isopropylmalate dehydrogenase: RB2501_15804.

Leucine biosynthesis, 2-oxoisovalerate => 2-oxoisocaproate (module M00432, complete in this genome):
(1) 3-Methyl-2-oxobutanoic acid + Acetyl-CoA => alpha-Isopropylmalate. alpha-Isopropylmalate + CoA <=> Acetyl-CoA + 3-Methyl-2-oxobutanoic acid + H2O (R01213, EC 2.3.3.13). Catalysed by 2-isopropylmalate synthase: RB2501_15799.
(2) alpha-Isopropylmalate => (2R,3S)-3-Isopropylmalate. alpha-Isopropylmalate <=> 2-Isopropylmaleate + H2O (R03968, EC 4.2.1.33). Catalysed by 3-isopropylmalate/(R)-2-methylmalate dehydratase large subunit: RB2501_14454; 3-isopropylmalate/(R)-2-methylmalate dehydratase small subunit: RB2501_14449. Then: (2R,3S)-3-Isopropylmalate <=> 2-Isopropylmaleate + H2O (R04001, EC 4.2.1.33). Catalysed by 3-isopropylmalate/(R)-2-methylmalate dehydratase large subunit: RB2501_14454; 3-isopropylmalate/(R)-2-methylmalate dehydratase small subunit: RB2501_14449.
(3) (2R,3S)-3-Isopropylmalate => 4-Methyl-2-oxopentanoate. (2R,3S)-3-Isopropylmalate + NAD+ <=> (2S)-2-Isopropyl-3-oxosuccinate + NADH + H+ (R04426, EC 1.1.1.85). Catalysed by 3-isopropylmalate dehydrogenase: RB2501_15804. Then: 4-Methyl-2-oxopentanoate + CO2 <=> (2S)-2-Isopropyl-3-oxosuccinate (R01652). Non-enzymatic.

Ornithine biosynthesis, glutamate => ornithine (module M00028, partly present):
(1) L-Glutamate => N-Acetyl-L-glutamate. Reaction R00259. No gene is listed for this step.
(2) N-Acetyl-L-glutamate => N-Acetyl-L-glutamate 5-phosphate. ATP + N-Acetyl-L-glutamate <=> ADP + N-Acetyl-L-glutamate 5-phosphate (R02649, EC 2.7.2.8). Catalysed by acetylglutamate kinase: RB2501_08680.
(3) N-Acetyl-L-glutamate 5-phosphate => N-Acetyl-L-glutamate 5-semialdehyde. N-Acetyl-L-glutamate 5-semialdehyde + Orthophosphate + NADP+ <=> N-Acetyl-L-glutamate 5-phosphate + NADPH + H+ (R03443, EC 1.2.1.38). Catalysed by N-acetyl-gamma-glutamyl-phosphate reductase: RB2501_08700.
(4) N-Acetyl-L-glutamate 5-semialdehyde => N-Acetylornithine. N-Acetylornithine + 2-Oxoglutarate <=> N-Acetyl-L-glutamate 5-semialdehyde + L-Glutamate (R02283, EC 2.6.1.11). Catalysed by acetylornithine/N-succinyldiaminopimelate aminotransferase: RB2501_01795, RB2501_08690.
(5) N-Acetylornithine => L-Ornithine. N-Acetylornithine + H2O <=> Acetate + L-Ornithine (R00669, EC 3.5.1.16). Catalysed by acetylornithine deacetylase: RB2501_08675.

Further reactions:
- L-Aspartate => 4-Phospho-L-aspartate. ATP + L-Aspartate <=> ADP + 4-Phospho-L-aspartate (R00480, EC 2.7.2.4). Catalysed by aspartate kinase: RB2501_05075.
- 4-Phospho-L-aspartate => L-Aspartate 4-semialdehyde. L-Aspartate 4-semialdehyde + Orthophosphate + NADP+ <=> 4-Phospho-L-aspartate + NADPH + H+ (R02291, EC 1.2.1.11). Catalysed by aspartate-semialdehyde dehydrogenase: RB2501_07390.
- Links 2-Oxoglutarate + L-Phenylalanine and L-Glutamate + Phenylpyruvate. L-Phenylalanine + 2-Oxoglutarate <=> Phenylpyruvate + L-Glutamate (R00694, EC 2.6.1.1). Catalysed by aspartate aminotransferase: RB2501_02395, RB2501_02675.
- Links 2-Oxoglutarate + L-Tyrosine and L-Glutamate + 3-(4-Hydroxyphenyl)pyruvate. L-Tyrosine + 2-Oxoglutarate <=> 3-(4-Hydroxyphenyl)pyruvate + L-Glutamate (R00734, EC 2.6.1.1). Catalysed by aspartate aminotransferase: RB2501_02395, RB2501_02675.
- 2-Oxoglutarate => Succinyl-CoA. 2-Oxoglutarate + CoA + NAD+ <=> Succinyl-CoA + CO2 + NADH + H+ (R08549, EC 1.2.1.105). Catalysed by 2-oxoglutarate dehydrogenase E1 component: RB2501_03905; dihydrolipoyl dehydrogenase: RB2501_12642, RB2501_14314; 2-oxoglutarate dehydrogenase E2 component (dihydrolipoamide succinyltransferase): RB2501_01880, RB2501_03900.
- 2-Oxoadipate => Glutaryl-CoA. 2-Oxoadipate + CoA + NAD+ <=> Glutaryl-CoA + CO2 + NADH + H+ (R01933, EC 1.2.1.-). Catalysed by dihydrolipoyl dehydrogenase: RB2501_12642, RB2501_14314; 2-oxoglutarate dehydrogenase E2 component (dihydrolipoamide succinyltransferase): RB2501_01880, RB2501_03900.
- Pyruvate => Acetyl-CoA. Pyruvate + CoA + NAD+ <=> Acetyl-CoA + CO2 + NADH + H+ (R00209, EC 1.2.1.104). Catalysed by pyruvate dehydrogenase E1 component subunit alpha: RB2501_09640; pyruvate dehydrogenase E1 component subunit beta: RB2501_03190; dihydrolipoyl dehydrogenase: RB2501_12642, RB2501_14314; pyruvate dehydrogenase E2 component (dihydrolipoyllysine-residue acetyltransferase): RB2501_09645.
- 3-Methyl-2-oxobutanoic acid => 2-Methylpropanoyl-CoA. 3-Methyl-2-oxobutanoic acid + CoA + NAD+ <=> 2-Methylpropanoyl-CoA + CO2 + NADH + H+ (R01210, EC 1.2.1.25). Catalysed by dihydrolipoyl dehydrogenase: RB2501_12642, RB2501_14314; 2-oxoisovalerate dehydrogenase E1 component: RB2501_14694.
- 2-Oxobutanoate <=> (S)-2-Aminobutanoate. (S)-2-Aminobutanoate + 2-Oxoglutarate <=> 2-Oxobutanoate + L-Glutamate (R10991, EC 2.6.1.42). Catalysed by branched-chain amino acid aminotransferase: RB2501_11167, RB2501_13634.
- (S)-3-Methyl-2-oxopentanoic acid => (S)-2-Methylbutanoyl-CoA. (S)-3-Methyl-2-oxopentanoic acid + CoA + NAD+ <=> (S)-2-Methylbutanoyl-CoA + CO2 + NADH + H+ (R03171, EC 1.2.1.25). Catalysed by dihydrolipoyl dehydrogenase: RB2501_12642, RB2501_14314; 2-oxoisovalerate dehydrogenase E1 component: RB2501_14694.
- Oxaloacetate <=> L-Aspartate. L-Aspartate + 2-Oxoglutarate <=> Oxaloacetate + L-Glutamate (R00355, EC 2.6.1.1). Catalysed by aspartate aminotransferase: RB2501_02395, RB2501_02675.
- alpha-Isopropylmalate => (2R,3S)-3-Isopropylmalate. (2R,3S)-3-Isopropylmalate <=> alpha-Isopropylmalate (R10170, EC 4.2.1.33). Catalysed by 3-isopropylmalate/(R)-2-methylmalate dehydratase large subunit: RB2501_14454; 3-isopropylmalate/(R)-2-methylmalate dehydratase small subunit: RB2501_14449.
- (2R,3S)-3-Isopropylmalate => 4-Methyl-2-oxopentanoate. (2R,3S)-3-Isopropylmalate + NAD+ <=> 4-Methyl-2-oxopentanoate + CO2 + NADH + H+ (R10052, EC 1.1.1.85). Catalysed by 3-isopropylmalate dehydrogenase: RB2501_15804.
- 4-Methyl-2-oxopentanoate <=> L-Leucine. L-Leucine + 2-Oxoglutarate <=> 4-Methyl-2-oxopentanoate + L-Glutamate (R01090, EC 2.6.1.42). Catalysed by branched-chain amino acid aminotransferase: RB2501_11167, RB2501_13634.
- 4-Methyl-2-oxopentanoate => 3-Methylbutanoyl-CoA. 4-Methyl-2-oxopentanoate + CoA + NAD+ <=> 3-Methylbutanoyl-CoA + CO2 + NADH + H+ (R01651, EC 1.2.1.25). Catalysed by dihydrolipoyl dehydrogenase: RB2501_12642, RB2501_14314; 2-oxoisovalerate dehydrogenase E1 component: RB2501_14694.
- 2-(2'-Methylthio)ethylmalic acid <=> 3-(2'-Methylthio)ethylmalic acid (R08620, EC 4.2.1.170). Catalysed by 3-isopropylmalate/(R)-2-methylmalate dehydratase large subunit: RB2501_14454.
- Links 2-Oxo-5-methylthiopentanoic acid and Homomethionine. 2-Oxo-5-methylthiopentanoic acid + L-Amino acid <=> Homomethionine + 2-Oxo acid (R08622, EC 2.6.1.-). Catalysed by branched-chain amino acid aminotransferase: RB2501_11167, RB2501_13634.
- 2-(3'-Methylthio)propylmalic acid <=> 3-(3'-Methylthio)propylmalic acid (R08624, EC 4.2.1.170). Catalysed by 3-isopropylmalate/(R)-2-methylmalate dehydratase large subunit: RB2501_14454.
- Links 2-Oxo-6-methylthiohexanoic acid and Dihomomethionine. 2-Oxo-6-methylthiohexanoic acid + L-Amino acid <=> Dihomomethionine + 2-Oxo acid (R08626, EC 2.6.1.-). Catalysed by branched-chain amino acid aminotransferase: RB2501_11167, RB2501_13634.
- 2-(4'-Methylthio)butylmalic acid <=> 3-(4'-Methylthio)butylmalic acid (R08628, EC 4.2.1.170). Catalysed by 3-isopropylmalate/(R)-2-methylmalate dehydratase large subunit: RB2501_14454.
- 2-(5'-Methylthio)pentylmalic acid <=> 3-(5'-Methylthio)pentylmalic acid (R08634, EC 4.2.1.170). Catalysed by 3-isopropylmalate/(R)-2-methylmalate dehydratase large subunit: RB2501_14454.
- 2-(6'-Methylthio)hexylmalic acid <=> 3-(6'-Methylthio)hexylmalic acid (R08641, EC 4.2.1.170). Catalysed by 3-isopropylmalate/(R)-2-methylmalate dehydratase large subunit: RB2501_14454.
- 2-(7'-Methylthio)heptylmalic acid <=> 3-(7'-Methylthio)heptylmalic acid (R08645, EC 4.2.1.170). Catalysed by 3-isopropylmalate/(R)-2-methylmalate dehydratase large subunit: RB2501_14454.

Modules complete in this genome:
- Valine/isoleucine biosynthesis, pyruvate => valine / 2-oxobutanoate => isoleucine (M00019)
- Citrate cycle, first carbon oxidation, oxaloacetate => 2-oxoglutarate (M00010)
- Citrate cycle, second carbon oxidation, 2-oxoglutarate => oxaloacetate (M00011)
- Isoleucine biosynthesis, pyruvate => 2-oxobutanoate (M00535)
- Leucine biosynthesis, 2-oxoisovalerate => 2-oxoisocaproate (M00432)
- Pyruvate oxidation, pyruvate => acetyl-CoA (M00307)
